One subsystem of Tepidimicrobiaceae_MAG_07__testmultiplegenomes_RAST_fbamodel_SEED_model (TheMEMOLab/SalmonMicrobialGenomeAtlas_SMGA), a genome-scale metabolic model of an organism or community that the file does not name: 13 reactions and 11 genes.
The model file names no subsystems; reactions are grouped by the subsystem or pathway that their identifiers have in BiGG, VMH, KEGG or MetaCyc, so a group may be only a fragment of its pathway.

reaction | equation | compartment | EC | gene rule | PMID
ATP:NAD+ 2'-phosphotransferase | ATP + NAD <-> NADP + ADP + H+ | cytosol_0 | 2.7.1.23 | Tepidimicrobiaceae_MAG_07__testmultiplegenomes.RAST.CDS.2674 | -
NAD+ phosphohydrolase | H2O + NAD -> AMP + 2 H+ + Nicotinamide ribonucleotide | cytosol_0 | 3.6.1.22, 3.6.1.9 | Tepidimicrobiaceae_MAG_07__testmultiplegenomes.RAST.CDS.3486 | -
Nicotinamide ribonucleotide phosphohydrolase | H2O + Nicotinamide ribonucleotide -> Phosphate + N-Ribosylnicotinamide | cytosol_0 | 3.1.3.5 | Tepidimicrobiaceae_MAG_07__testmultiplegenomes.RAST.CDS.3864 | -
N-Ribosylnicotinamide:orthophosphate ribosyltransferase | Phosphate + N-Ribosylnicotinamide <-> H+ + Nicotinamide + Ribose 1-phosphate | cytosol_0 | 2.4.2.1 | Tepidimicrobiaceae_MAG_07__testmultiplegenomes.RAST.CDS.3302 or Tepidimicrobiaceae_MAG_07__testmultiplegenomes.RAST.CDS.2057 | -
Nicotinamide amidohydrolase | H2O + Nicotinamide -> NH3 + Niacin | cytosol_0 | 3.5.1.19, 3.5.1.4 | Tepidimicrobiaceae_MAG_07__testmultiplegenomes.RAST.CDS.3747 or Tepidimicrobiaceae_MAG_07__testmultiplegenomes.RAST.CDS.1928 | -
nicotinic acid mononucleotide pyrophosphorylase | H2O + ATP + PRPP + Niacin -> ADP + Phosphate + PPi + H+ + Nicotinate ribonucleotide | cytosol_0 | 2.4.2.11, 6.3.4.21 | Tepidimicrobiaceae_MAG_07__testmultiplegenomes.RAST.CDS.3125 | -
Nicotinate D-ribonucleotide phosphohydrolase | H2O + Nicotinate ribonucleotide -> Phosphate + Nicotinate D-ribonucleoside | cytosol_0 | 3.1.3.5 | Tepidimicrobiaceae_MAG_07__testmultiplegenomes.RAST.CDS.3864 | -
Nicotinate D-ribonucleoside:orthophosphate ribosyltransferase | Phosphate + Nicotinate D-ribonucleoside <-> H+ + Niacin + Ribose 1-phosphate | cytosol_0 | 2.4.2.1 | Tepidimicrobiaceae_MAG_07__testmultiplegenomes.RAST.CDS.2057 or Tepidimicrobiaceae_MAG_07__testmultiplegenomes.RAST.CDS.3302 | -
Nicotinate D ribonucleotide diphosphate phosphoribosyltransferase | PPi + Nicotinate ribonucleotide <-> PRPP + Niacin | cytosol_0 | 2.4.2.11 | Tepidimicrobiaceae_MAG_07__testmultiplegenomes.RAST.CDS.3125 | -
Nicotinamide-D-ribonucleotide amidohydrolase | H2O + Nicotinamide ribonucleotide <-> NH3 + Nicotinate ribonucleotide | cytosol_0 | 3.5.1.42 | Tepidimicrobiaceae_MAG_07__testmultiplegenomes.RAST.CDS.3370 | -
ATP:nicotinamide-nucleotide adenylyltransferase | ATP + Nicotinate ribonucleotide <-> PPi + Deamido-NAD | cytosol_0 | 2.7.7.1, 2.7.7.18 | Tepidimicrobiaceae_MAG_07__testmultiplegenomes.RAST.CDS.1980 | -
deamido NAD plus ammonia ligase AMP forming | ATP + NH3 + Deamido-NAD -> NAD + PPi + AMP + 2 H+ | cytosol_0 | 6.3.1.5, 6.3.5.1 | Tepidimicrobiaceae_MAG_07__testmultiplegenomes.RAST.CDS.2239 | -
ATP:nicotinamide-nucleotide adenylyltransferase | ATP + Nicotinamide ribonucleotide -> NAD + PPi | cytosol_0 | 2.7.7.1, 2.7.7.18 | Tepidimicrobiaceae_MAG_07__testmultiplegenomes.RAST.CDS.1980 | -

Genes: Tepidimicrobiaceae_MAG_07__testmultiplegenomes.RAST.CDS.2674, Tepidimicrobiaceae_MAG_07__testmultiplegenomes.RAST.CDS.3864, Tepidimicrobiaceae_MAG_07__testmultiplegenomes.RAST.CDS.3370, Tepidimicrobiaceae_MAG_07__testmultiplegenomes.RAST.CDS.3747, Tepidimicrobiaceae_MAG_07__testmultiplegenomes.RAST.CDS.1928, Tepidimicrobiaceae_MAG_07__testmultiplegenomes.RAST.CDS.1980, Tepidimicrobiaceae_MAG_07__testmultiplegenomes.RAST.CDS.3302, Tepidimicrobiaceae_MAG_07__testmultiplegenomes.RAST.CDS.2057, Tepidimicrobiaceae_MAG_07__testmultiplegenomes.RAST.CDS.3125, Tepidimicrobiaceae_MAG_07__testmultiplegenomes.RAST.CDS.3486, Tepidimicrobiaceae_MAG_07__testmultiplegenomes.RAST.CDS.2239

Subsystem: Nicotinate and nicotinamide metabolism